1193534.0 (lanl/friendlyNets): superpathway of chorismate metabolism
Organism: uncultured Flavonifractor sp.
3 reactions.
The model file names no subsystems; reactions are grouped by the subsystem or pathway that their identifiers have in BiGG, VMH, KEGG or MetaCyc, so a group may be only a fragment of its pathway.

1. 1,4-dihydroxy-2-naphthoate octaprenyltransferase (rxn08333_c0), EC 2.5.1.74
   1-4-Dihydroxy-2-naphthoate + Farnesylfarnesylgeraniol => 2-Demethylmenaquinol 8 + CO2 + PPi  (cytosol)

2. S-adenosylmethione:2-demthylmenaquinole methyltransferase (menaquinone 8) (rxn08130_c0), EC 2.1.1.163
   S-Adenosyl-L-methionine + 2-Demethylmenaquinol 8 => S-Adenosyl-homocysteine + H+ + Menaquinol 8  (cytosol)

3. 5-demethylubiquinone-8 methyltransferase (rxn40674_c0), EC 2.1.1.64
   S-Adenosyl-L-methionine + 2-Octaprenyl-3-methyl-5-hydroxy-6-methoxy-1,4-benzoquinone => S-Adenosyl-homocysteine + H+ + Ubiquinol-8  (cytosol)